Pentose and glucuronate interconversions in Citrobacter sp.
Subsystem of Citrobacter sp. 30_2 (cgj-tang/MAMBO_MCMC_run), a genome-scale metabolic model of Citrobacter sp.. It holds 5 reactions and 6 genes.
The model file names no subsystems; reactions are grouped by the subsystem or pathway that their identifiers have in BiGG, VMH, KEGG or MetaCyc, so a group may be only a fragment of its pathway.

- 2,5-Dioxopentanoate + H2O + NADP+ <-> 2-Oxoglutarate + 2 H+ + NADPH in the cytosol. 2,5-dioxopentanoate:NADP+ 5-oxidoreductase (EC 1.2.1.3, 1.2.1.26), encoded by 0000000.0.peg.3216 [g8].
- H+ + (R)-lactaldehyde + NADPH <-> (R)-propane-1,2-diol + NADP+ in the cytosol. Lacaldehyde reductase (R-propane-1,2-diol forming), NADPH (EC 1.1.1.21), encoded by 0000000.0.peg.443 [g748].
- L-Ribulose 5-phosphate <-> L-Xylulose 5-phosphate in the cytosol. L-ribulose-5-phosphate 3-epimerase (EC 5.1.3.22, 5.-.-.-), encoded by 469595.3.peg.3611 [g1038].
- ATP + L-xylulose <-> ADP + H+ + L-Xylulose 1-phosphate in the cytosol. Rhamnulokinase (EC 2.7.1.5), encoded by 0000000.0.peg.4534 [g1048].
- H2O + 2 NAD+ + UDPglucose <-> 3 H+ + 2 NADH + UDP-D-glucuronate in the cytosol. UDPglucoseNAD+ oxidoreductase (EC 1.1.1.22), encoded by 0000000.0.peg.4621 [g1211] or 0000000.0.peg.471 [g1212].

Genes: 0000000.0.peg.3216, 0000000.0.peg.443, 469595.3.peg.3611, 0000000.0.peg.4534, 0000000.0.peg.4621, 0000000.0.peg.471